AGORA2 Streptococcus agalactiae MRI Z1 025: Arginine and proline metabolism
Organism: Streptococcus agalactiae MRI Z1 025
18 reactions and 28 genes.

1. 1-Pyrroline-4-hydroxy-2-carboxylate aminohydrolase (decyclizing), EC 3.5.4.22
   1-Pyrroline-4-hydroxy-2-carboxylate + H2O + H+ <-> 2,5-Dioxopentanoate + Ammonium  (cytosol)
   Genes: SAG0143_RS116215

2. 5-deoxyadenosine nuclosidase
   5-Deoxyadenosine + H2O -> 5-deoxyribose + Adenine  (cytosol)

3. Adenosylmethionine Decarboxylase, EC 4.1.1.50
   S-Adenosyl-L-methionine + H+ -> S-Adenosylmethioninamine + CO2  (cytosol)

4. L-Arginine:glycine amidinotransferase
   4-Aminobutanoate + L-arginine <-> 4-Guanidinobutanoate + Ornithine  (cytosol)
   Genes: SAG0143_RS113255 or fsa [WP_000873297.1] or SAG0143_RS113620 or SAG0143_RS114915

5. ornithine transaminase, EC 2.6.1.13
   2-Oxoglutarate + Ornithine -> L-Glutamate 5-semialdehyde + L-glutamate  (cytosol)

6. glutamate 5-kinase, EC 2.7.2.11
   ATP + L-glutamate -> ADP + L-Glutamate 5-phosphate  (cytosol)
   Genes: 1154867.3.1282.peg

7. Arginine deiminase, EC 3.5.3.6
   L-arginine + H2O -> L-citrulline + Ammonium  (cytosol)
   Genes: (WP_000194844.1 or SAG0143_RS120665) or (SAG0143_RS120665 or WP_000194844.1)

8. Carbamate kinase, EC 2.7.2.2
   ATP + CO2 + Ammonium <-> ADP + Carbamoyl phosphate + 2 H+  (cytosol)
   Genes: SAG0143_RS120680 or arcC [WP_000237847.1] or WP_001074358.1 or SAG0143_RS120385

9. N-acetylornithine carbamoyltransferase, EC 2.1.3.9
   N(2)-acetyl-L-ornithine + Carbamoyl phosphate -> N-Acetyl-L-citrulline + phosphate  (cytosol)
   Genes: tkt [WP_000141866.1] or WP_000141743.1 or QOR44_RS01285 [WP_000203489.1] or QOR44_RS01290 [WP_001203821.1] or SAG0143_RS115175 or SAG0143_RS113625

10. Creatinine iminohydrolase
   creatinine + H2O + H+ <-> N-Methylhydantoin + Ammonium  (cytosol)
   Genes: SAG0143_RS116225

11. L-Erythro-4-Hydroxyglutamate:2-Oxoglutarate Aminotransferase, EC 2.6.1.1
   2-Oxoglutarate + erythro-4-hydroxy-L-glutamate(1-) -> 4-hydroxy-2-oxoglutarate(2-) + L-glutamate  (cytosol)
   Genes: QOR44_RS02875 [WP_000221826.1] or SAG0143_RS112850

12. 2-dehydro-3-deoxy-phosphogluconate aldolase, EC 4.1.2.14
   4-hydroxy-2-oxoglutarate(2-) <-> glyoxylate + Pyruvate  (cytosol)
   Genes: ((SAG0143_RS115990 or SAG0143_RS113020) and (SAG0143_RS115990 or SAG0143_RS113020)) or (SAG0143_RS115990 or SAG0143_RS113020)

13. gamma-glutamyl-gamma aminobutyric acid dehydrogenase, EC 1.2.1.-
   gamma-glutamyl-gamma-butyraldehyde + H2O + NADP+ <-> gamma-glutamyl-gamma aminobutyric acid + 2 H+ + NADPH  (cytosol)
   Genes: SAG0143_RS111785 or WP_000542448.1

14. Gamma-glutamyl-gamma aminobutyric acid dehydrogenase, NAD, EC 1.2.1.-
   gamma-glutamyl-gamma-butyraldehyde + H2O + NAD+ <-> gamma-glutamyl-gamma aminobutyric acid + 2 H+ + NADH  (cytosol)
   Genes: SAG0143_RS111785 or WP_000542448.1

15. methylthioadenosine nucleosidase, EC 3.2.2.16
   5-Methylthioadenosine + H2O -> 5-Methylthio-D-ribose + Adenine  (cytosol)
   Genes: SAG0143_RS118310 and SAG0143_RS118310

16. L-ProlineNADP+ 5-oxidoreductase, EC 1.5.1.2
   NADP+ + L-proline <-> 1-Pyrroline-5-carboxylate + 2 H+ + NADPH  (cytosol)
   Genes: WP_001865901.1 or SAG0143_RS113935

17. L-ProlineNAD+ 5-Oxidoreductase, EC 1.5.1.2, 1.5.99.8
   NAD+ + L-proline -> 1-Pyrroline-5-carboxylate + 2 H+ + NADH  (cytosol)
   Genes: WP_001865901.1 or SAG0143_RS113935

18. Succinylarginine dihydrolase, EC 2.6.1.69
   2 H2O + 2 H+ + N2-Succinyl-L-arginine -> CO2 + 2 Ammonium + N2-Succinyl-L-ornithine  (cytosol)
   Genes: SAG0143_RS120665 or WP_000194844.1

Genes: SAG0143_RS116215, tkt, WP_000141743.1, QOR44_RS01285, QOR44_RS01290, SAG0143_RS115175, SAG0143_RS113625, SAG0143_RS113255, fsa, SAG0143_RS113620, SAG0143_RS114915, WP_000194844.1, SAG0143_RS120665, SAG0143_RS120680, arcC, WP_001074358.1, SAG0143_RS120385, SAG0143_RS116225, SAG0143_RS115990, SAG0143_RS113020, QOR44_RS02875, SAG0143_RS112850, SAG0143_RS111785, WP_000542448.1, 1154867.3.1282.peg, SAG0143_RS118310, WP_001865901.1, SAG0143_RS113935